Pathway: Oxidative phosphorylation - Lacticaseibacillus paracasei LOCK919
KEGG pathway lcl00190
Organism: Lacticaseibacillus paracasei LOCK919 (Prokaryotes > Bacteria > Bacilli > Lacticaseibacillus)
Genes are placed on KEGG's reference pathway by orthology. The organism may not use every step.
Class: Metabolism > Energy metabolism

## Genes
- LOCK919_2534: NADH dehydrogenase in cluster with putative pheromone precursor [K03885; EC 1.6.5.9]
- LOCK919_2382: Cytochrome d ubiquinol oxidase subunit I [K00425; EC 7.1.1.7]
- LOCK919_0015: Cytochrome d ubiquinol oxidase subunit I [K00425; EC 7.1.1.7]
- LOCK919_2381: Cytochrome d ubiquinol oxidase subunit II [K00426; EC 7.1.1.7]
- LOCK919_0016: cytochrome d ubiquinol oxidase, subunit II [K00426; EC 7.1.1.7]
- LOCK919_1344: ATP synthase alpha chain [K02111; EC 7.1.2.2, 7.2.2.1]
- LOCK919_1346: ATP synthase beta chain [K02112; EC 7.1.2.2, 7.2.2.1]
- LOCK919_1345: ATP synthase gamma chain [K02115]
- LOCK919_1343: ATP synthase delta chain [K02113]
- LOCK919_1347: ATP synthase epsilon chain [K02114]
- LOCK919_1340: ATP synthase A chain [K02108]
- LOCK919_1342: ATP synthase B chain [K02109]
- LOCK919_1341: ATP synthase C chain [K02110]
- LOCK919_0128: Hypothetical protein [K01535; EC 7.1.2.1]
- LOCK919_2669: Hypothetical protein [K01535; EC 7.1.2.1]
- LOCK919_1700: Inorganic pyrophosphatase [K01507; EC 3.6.1.1]
- LOCK919_1587: Manganese-dependent inorganic pyrophosphatase [K15986; EC 3.6.1.1]
- LOCK919_2837: Polyphosphate kinase [K00937; EC 2.7.4.1]

## Modules complete in this genome
- F-type ATPase, prokaryotes and chloroplasts (M00157)
